Transport, lysosomal in Homo sapiens
Subsystem of FastCoreTest (opencobra/cobratoolbox), a genome-scale metabolic model of Homo sapiens. It holds 73 reactions and 24 genes.

1. 5-glutamyl-10FTHF transport, lysosomal
   10-formyltetrahydrofolate-[Glu](5) [cytosol] => 10-formyltetrahydrofolate-[Glu](5) [lysosome]
   Evidence: PMID 11375437
   Note: carrier-mediated transport - but which and how is unknown IT

2. 6-glutamyl-10FTHF transport, lysosomal
   10-formyltetrahydrofolate-[Glu](6) [cytosol] => 10-formyltetrahydrofolate-[Glu](6) [lysosome]
   Evidence: PMID 11375437
   Note: carrier-mediated transport - but which and how is unknown IT

3. 7-glutamyl-10FTHF transport, lysosomal
   10-formyltetrahydrofolate-[Glu](7) [cytosol] => 10-formyltetrahydrofolate-[Glu](7) [lysosome]
   Evidence: PMID 11375437
   Note: carrier-mediated transport - but which and how is unknown IT

4. 10-Formyltetrahydrofolate lysosomal transport via diffusion
   10-Formyltetrahydrofolate [cytosol] <=> 10-Formyltetrahydrofolate [lysosome]
   Evidence: PMID 11375437

5. 5-glutamyl-DHF transport, lysosomal
   pentaglutamyl folate (DHF) [cytosol] => pentaglutamyl folate (DHF) [lysosome]
   Evidence: PMID 11375437
   Note: carrier-mediated transport - but which and how is unknown IT

6. 5-glutamyl-THF transport, lysosomal
   pentaglutamyl folate (THF) [cytosol] => pentaglutamyl folate (THF) [lysosome]
   Evidence: PMID 11375437
   Note: carrier-mediated transport - but which and how is unknown IT

7. 6-glutamyl-DHF transport, lysosomal
   hexaglutamyl folate (DHF) [cytosol] => hexaglutamyl folate (DHF) [lysosome]
   Evidence: PMID 11375437
   Note: carrier-mediated transport - but which and how is unknown IT

8. 6-glutamyl-THF transport, lysosomal
   hexaglutamyl folate (THF) [cytosol] => hexaglutamyl folate (THF) [lysosome]
   Evidence: PMID 11375437
   Note: carrier-mediated transport - but which and how is unknown IT

9. 7-glutamyl-DHF transport, lysosomal
   heptaglutamyl folate (DHF) [cytosol] => heptaglutamyl folate (DHF) [lysosome]
   Evidence: PMID 11375437
   Note: carrier-mediated transport - but which and how is unknown IT

10. 7-glutamyl-THF transport, lysosomal
   heptaglutamyl folate (THF) [cytosol] => heptaglutamyl folate (THF) [lysosome]
   Evidence: PMID 11375437
   Note: carrier-mediated transport - but which and how is unknown IT

11. acgagbside hs intracellular transport
   alpha GalNAc globoside [cytosol] <=> alpha GalNAc globoside [lysosome]
   Evidence: PMID 15907394
   Note: unknown mechanism for transport - however must get to other intracellular compartments (e.g. lysosome for degradation) NJ

12. N-acetyl-galactosamine lysosomal efflux
   N-acetyl-D-galactosamine [lysosome] => N-acetyl-D-galactosamine [cytosol]
   Evidence: PMID 2784441, 3753439

13. N-acetyl-glucosamine lysosomal efflux
   N-acetyl-D-glucosamine [lysosome] => N-acetyl-D-glucosamine [cytosol]
   Evidence: PMID 2784441, 3753439

14. acgbgbside hs intracellular transport
   beta GalNAc globoside [cytosol] <=> beta GalNAc globoside [lysosome]
   Evidence: PMID 15907394
   Note: unknown mechanism for transport - however must get to other intracellular compartments (e.g. lysosome for degradation) NJ

15. N-acetylneuraminate transport into lysososme
   H+ [cytosol] + N-acetylneuraminate [cytosol] <=> H+ [lysosome] + N-acetylneuraminate [lysosome]
   Genes: SLC17A5
   Evidence: PMID 10581036, 2768261, 2768266
   Note: H symport into lysososome. See PMID: 2768261 and PMID: 10581036 ( for human evidence). Sialic acid storage disorders (due to transporter mutations) require import and export e.g. PMID: 2768266 NJ

16. V-type ATPase, H+ transporting, lysosomal, EC 3.6.3.14
   H2O [cytosol] + ATP [cytosol] => ADP [cytosol] + phosphate [cytosol] + H+ [lysosome]
   Genes: (ATP6V0A4 and ATP6V0B and ATP6V0C and ATP6V0E1 and ATP6V0D2 or ATP6V0A4 and ATP6V0B and ATP6V0C and ATP6V0E1 and ATP6V0D1 or ATP6V0B and ATP6V0C and ATP6V0E1 and ATP6V0A1 and ATP6V0D2 or ATP6V0B and ATP6V0C and ATP6V0E1 and ATP6V0A1 and ATP6V0D1 or ATP6V0B and ATP6V0C and ATP6V0E1 and ATP6V0A4 and ATP6V0D2 or ATP6V0B and ATP6V0C and ATP6V0E1 and TCIRG1 and ATP6V0D1 or ATP6V0B and ATP6V0C and ATP6V0E1 and ATP6V0D2 and ATP6V0A4 or ATP6V0B and ATP6V0C and ATP6V0E1 and ATP6V0D1 and ATP6V0A2 or ATP6V0B and ATP6V0C and ATP6V0E1 and TCIRG1 and ATP6V0D2 or ATP6V0B and ATP6V0C and ATP6V0E1 and ATP6V0A4 and ATP6V0D1 or ATP6V0B and ATP6V0C and ATP6V0E1 and ATP6V0D2 and ATP6V0A2 or ATP6V0B and ATP6V0C and ATP6V0E1 and ATP6V0D1 and ATP6V0A4 or ATP6V0B and ATP6V0C and ATP6V0E1 and TCIRG1 and ATP6V0D2 or ATP6V0B and ATP6V0C and ATP6V0E1 and TCIRG1 and ATP6V0D1) and (ATP6V1D and ATP6V1F and ATP6V1E1 and ATP6V1C2 and ATP6V1A and ATP6V1H and ATP6V1G1 and ATP6V1B2 or ATP6V1D and ATP6V1F and ATP6V1G3 and ATP6V1C2 and ATP6V1B1 and ATP6V1E2 and ATP6V1H and ATP6V1A or ATP6V1D and ATP6V1H and ATP6V1F and ATP6V1G2 and ATP6V1E2 and ATP6V1A and ATP6V1B2 and ATP6V1C1 or ATP6V1D and ATP6V1F and ATP6V1C2 and ATP6V1G2 and ATP6V1A and ATP6V1E2 and ATP6V1H and ATP6V1B2 or ATP6V1D and ATP6V1F and ATP6V1G2 and ATP6V1H and ATP6V1E1 and ATP6V1C1 and ATP6V1A and ATP6V1B2 or ATP6V1D and ATP6V1H and ATP6V1F and ATP6V1G2 and ATP6V1E1 and ATP6V1A and ATP6V1C1 and ATP6V1B2 or ATP6V1D and ATP6V1H and ATP6V1F and ATP6V1G3 and ATP6V1E1 and ATP6V1B1 and ATP6V1A and ATP6V1C1 or ATP6V1D and ATP6V1F and ATP6V1C2 and ATP6V1E2 and ATP6V1G3 and ATP6V1H and ATP6V1A and ATP6V1B2 or ATP6V1D and ATP6V1F and ATP6V1G3 and ATP6V1E1 and ATP6V1B1 and ATP6V1A and ATP6V1H and ATP6V1C1 or ATP6V1D and ATP6V1F and ATP6V1H and ATP6V1E1 and ATP6V1C2 and ATP6V1G2 and ATP6V1B1 and ATP6V1A or ATP6V1D and ATP6V1F and ATP6V1G2 and ATP6V1C1 and ATP6V1A and ATP6V1E2 and ATP6V1H and ATP6V1B2 or ATP6V1D and ATP6V1H and ATP6V1F and ATP6V1A and ATP6V1E2 and ATP6V1G1 and ATP6V1C1 and ATP6V1B2 or ATP6V1D and ATP6V1H and ATP6V1F and ATP6V1G2 and ATP6V1C2 and ATP6V1B1 and ATP6V1E2 and ATP6V1A or ATP6V1D and ATP6V1F and ATP6V1G2 and ATP6V1B1 and ATP6V1E1 and ATP6V1C1 and ATP6V1A and ATP6V1H or ATP6V1D and ATP6V1F and ATP6V1E2 and ATP6V1G3 and ATP6V1H and ATP6V1A and ATP6V1B2 and ATP6V1C1 or ATP6V1D and ATP6V1H and ATP6V1F and ATP6V1G2 and ATP6V1E2 and ATP6V1C1 and ATP6V1A and ATP6V1B2 or ATP6V1D and ATP6V1F and ATP6V1H and ATP6V1E1 and ATP6V1B1 and ATP6V1A and ATP6V1G3 and ATP6V1C1 or ATP6V1D and ATP6V1H and ATP6V1F and ATP6V1G2 and ATP6V1E1 and ATP6V1C1 and ATP6V1B1 and ATP6V1A or ATP6V1D and ATP6V1F and ATP6V1E1 and ATP6V1A and ATP6V1H and ATP6V1G3 and ATP6V1C1 and ATP6V1B2 or ATP6V1D and ATP6V1H and ATP6V1F and ATP6V1G2 and ATP6V1B1 and ATP6V1E2 and ATP6V1C1 and ATP6V1A or ATP6V1D and ATP6V1F and ATP6V1G2 and ATP6V1E2 and ATP6V1H and ATP6V1A and ATP6V1B2 and ATP6V1C1 or ATP6V1D and ATP6V1H and ATP6V1F and ATP6V1B1 and ATP6V1A and ATP6V1E2 and ATP6V1G1 and ATP6V1C1 or ATP6V1D and ATP6V1H and ATP6V1F and ATP6V1G2 and ATP6V1B1 and ATP6V1E2 and ATP6V1C1 and ATP6V1A or ATP6V1D and ATP6V1F and ATP6V1G3 and ATP6V1C2 and ATP6V1B1 and ATP6V1A and ATP6V1E2 and ATP6V1H or ATP6V1D and ATP6V1F and ATP6V1C2 and ATP6V1B1 and ATP6V1E2 and ATP6V1G3 and ATP6V1H and ATP6V1A or ATP6V1D and ATP6V1F and ATP6V1G2 and ATP6V1B1 and ATP6V1H and ATP6V1E1 and ATP6V1A and ATP6V1C1 or ATP6V1D and ATP6V1H and ATP6V1F and ATP6V1G3 and ATP6V1E1 and ATP6V1C1 and ATP6V1A and ATP6V1B2 or ATP6V1D and ATP6V1H and ATP6V1F and ATP6V1G3 and ATP6V1E2 and ATP6V1A and ATP6V1B2 and ATP6V1C1 or ATP6V1D and ATP6V1F and ATP6V1G3 and ATP6V1E1 and ATP6V1A and ATP6V1H and ATP6V1C1 and ATP6V1B2 or ATP6V1D and ATP6V1H and ATP6V1F and ATP6V1B1 and ATP6V1E2 and ATP6V1G3 and ATP6V1C1 and ATP6V1A or ATP6V1D and ATP6V1F and ATP6V1E2 and ATP6V1G3 and ATP6V1H and ATP6V1C1 and ATP6V1A and ATP6V1B2 or ATP6V1D and ATP6V1F and ATP6V1C2 and ATP6V1G2 and ATP6V1B1 and ATP6V1E2 and ATP6V1H and ATP6V1A or ATP6V1D and ATP6V1H and ATP6V1F and ATP6V1G3 and ATP6V1E1 and ATP6V1C2 and ATP6V1A and ATP6V1B2 or ATP6V1D and ATP6V1H and ATP6V1F and ATP6V1C2 and ATP6V1A and ATP6V1E2 and ATP6V1G1 and ATP6V1B2 or ATP6V1D and ATP6V1F and ATP6V1C1 and ATP6V1G2 and ATP6V1A and ATP6V1E2 and ATP6V1H and ATP6V1B2 or ATP6V1D and ATP6V1F and ATP6V1G3 and ATP6V1B1 and ATP6V1E2 and ATP6V1H and ATP6V1C1 and ATP6V1A or ATP6V1D and ATP6V1H and ATP6V1F and ATP6V1E1 and ATP6V1G2 and ATP6V1B1 and ATP6V1A and ATP6V1C1 or ATP6V1D and ATP6V1F and ATP6V1H and ATP6V1G3 and ATP6V1E1 and ATP6V1C2 and ATP6V1A and ATP6V1B2 or ATP6V1D and ATP6V1H and ATP6V1F and ATP6V1E1 and ATP6V1C1 and ATP6V1A and ATP6V1G3 and ATP6V1B2 or ATP6V1D and ATP6V1H and ATP6V1F and ATP6V1G2 and ATP6V1E2 and ATP6V1C1 and ATP6V1A and ATP6V1B2 or ATP6V1D and ATP6V1F and ATP6V1G2 and ATP6V1H and ATP6V1E1 and ATP6V1A and ATP6V1B2 and ATP6V1C1 or ATP6V1D and ATP6V1F and ATP6V1G2 and ATP6V1E1 and ATP6V1C1 and ATP6V1A and ATP6V1H and ATP6V1B2 or ATP6V1D and ATP6V1F and ATP6V1G2 and ATP6V1E2 and ATP6V1H and ATP6V1A and ATP6V1B2 and ATP6V1C1 or ATP6V1D and ATP6V1F and ATP6V1G3 and ATP6V1E1 and ATP6V1C1 and ATP6V1A and ATP6V1H and ATP6V1B2 or ATP6V1D and ATP6V1F and ATP6V1G3 and ATP6V1E2 and ATP6V1H and ATP6V1C1 and ATP6V1A and ATP6V1B2 or ATP6V1D and ATP6V1F and ATP6V1E1 and ATP6V1C1 and ATP6V1A and ATP6V1H and ATP6V1G1 and ATP6V1B2 or ATP6V1D and ATP6V1F and ATP6V1G2 and ATP6V1B1 and ATP6V1H and ATP6V1E1 and ATP6V1C1 and ATP6V1A or ATP6V1D and ATP6V1F and ATP6V1E1 and ATP6V1C2 and ATP6V1A and ATP6V1H and ATP6V1G3 and ATP6V1B2 or ATP6V1D and ATP6V1H and ATP6V1F and ATP6V1E1 and ATP6V1C2 and ATP6V1A and ATP6V1G1 and ATP6V1B2 or ATP6V1D and ATP6V1F and ATP6V1G3 and ATP6V1B1 and ATP6V1E2 and ATP6V1H and ATP6V1A and ATP6V1C1 or ATP6V1D and ATP6V1F and ATP6V1H and ATP6V1G3 and ATP6V1E1 and ATP6V1B1 and ATP6V1A and ATP6V1C1 or ATP6V1D and ATP6V1F and ATP6V1H and ATP6V1E1 and ATP6V1A and ATP6V1G3 and ATP6V1C1 and ATP6V1B2 or ATP6V1D and ATP6V1F and ATP6V1A and ATP6V1E2 and ATP6V1H and ATP6V1G1 and ATP6V1C1 and ATP6V1B2 or ATP6V1D and ATP6V1F and ATP6V1G2 and ATP6V1B1 and ATP6V1E2 and ATP6V1H and ATP6V1C1 and ATP6V1A or ATP6V1D and ATP6V1F and ATP6V1H and ATP6V1G3 and ATP6V1E1 and ATP6V1C1 and ATP6V1B1 and ATP6V1A or ATP6V1D and ATP6V1H and ATP6V1F and ATP6V1E1 and ATP6V1C2 and ATP6V1G2 and ATP6V1A and ATP6V1B2 or ATP6V1D and ATP6V1F and ATP6V1G2 and ATP6V1B1 and ATP6V1H and ATP6V1E1 and ATP6V1A and ATP6V1C1 or ATP6V1D and ATP6V1F and ATP6V1C2 and ATP6V1A and ATP6V1E2 and ATP6V1H and ATP6V1G1 and ATP6V1B2 or ATP6V1D and ATP6V1H and ATP6V1F and ATP6V1E1 and ATP6V1C1 and ATP6V1A and ATP6V1G1 and ATP6V1B2 or ATP6V1D and ATP6V1H and ATP6V1F and ATP6V1B1 and ATP6V1G3 and ATP6V1E1 and ATP6V1C1 and ATP6V1A or ATP6V1D and ATP6V1H and ATP6V1F and ATP6V1C1 and ATP6V1B1 and ATP6V1A and ATP6V1E2 and ATP6V1G1 or ATP6V1D and ATP6V1F and ATP6V1E1 and ATP6V1C2 and ATP6V1B1 and ATP6V1A and ATP6V1H and ATP6V1G3 or ATP6V1D and ATP6V1H and ATP6V1F and ATP6V1G2 and ATP6V1B1 and ATP6V1E2 and ATP6V1A and ATP6V1C1 or ATP6V1D and ATP6V1H and ATP6V1F and ATP6V1C2 and ATP6V1B1 and ATP6V1A and ATP6V1E2 and ATP6V1G1 or ATP6V1D and ATP6V1F and ATP6V1H and ATP6V1E1 and ATP6V1C2 and ATP6V1A and ATP6V1G3 and ATP6V1B2 or ATP6V1D and ATP6V1F and ATP6V1C2 and ATP6V1A and ATP6V1E2 and ATP6V1H and ATP6V1G3 and ATP6V1B2 or ATP6V1D and ATP6V1F and ATP6V1G2 and ATP6V1H and ATP6V1E1 and ATP6V1A and ATP6V1B2 and ATP6V1C1 or ATP6V1D and ATP6V1F and ATP6V1G2 and ATP6V1H and ATP6V1E1 and ATP6V1C2 and ATP6V1A and ATP6V1B2 or ATP6V1D and ATP6V1F and ATP6V1G3 and ATP6V1C2 and ATP6V1A and ATP6V1E2 and ATP6V1H and ATP6V1B2 or ATP6V1D and ATP6V1F and ATP6V1E1 and ATP6V1C1 and ATP6V1A and ATP6V1H and ATP6V1G3 and ATP6V1B2 or ATP6V1D and ATP6V1H and ATP6V1F and ATP6V1G3 and ATP6V1B1 and ATP6V1E2 and ATP6V1C1 and ATP6V1A or ATP6V1D and ATP6V1F and ATP6V1H and ATP6V1C2 and ATP6V1B1 and ATP6V1A and ATP6V1E2 and ATP6V1G1 or ATP6V1D and ATP6V1H and ATP6V1F and ATP6V1E2 and ATP6V1G3 and ATP6V1A and ATP6V1B2 and ATP6V1C1 or ATP6V1D and ATP6V1H and ATP6V1F and ATP6V1C2 and ATP6V1E2 and ATP6V1G3 and ATP6V1A and ATP6V1B2 or ATP6V1D and ATP6V1F and ATP6V1B1 and ATP6V1G1 and ATP6V1H and ATP6V1E1 and ATP6V1C1 and ATP6V1A or ATP6V1D and ATP6V1H and ATP6V1F and ATP6V1E1 and ATP6V1C1 and ATP6V1B1 and ATP6V1A and ATP6V1G1 or ATP6V1D and ATP6V1F and ATP6V1G2 and ATP6V1B1 and ATP6V1A and ATP6V1E2 and ATP6V1H and ATP6V1C1 or ATP6V1D and ATP6V1F and ATP6V1H and ATP6V1G3 and ATP6V1E1 and ATP6V1C2 and ATP6V1B1 and ATP6V1A or ATP6V1D and ATP6V1F and ATP6V1B1 and ATP6V1G1 and ATP6V1H and ATP6V1E1 and ATP6V1A and ATP6V1C1 or ATP6V1D and ATP6V1F and ATP6V1G1 and ATP6V1H and ATP6V1E1 and ATP6V1A and ATP6V1B2 and ATP6V1C1 or ATP6V1D and ATP6V1F and ATP6V1E1 and ATP6V1C2 and ATP6V1B1 and ATP6V1A and ATP6V1H and ATP6V1G1 or ATP6V1D and ATP6V1H and ATP6V1F and ATP6V1G2 and ATP6V1C2 and ATP6V1E2 and ATP6V1A and ATP6V1B2 or ATP6V1D and ATP6V1F and ATP6V1E1 and ATP6V1C2 and ATP6V1G2 and ATP6V1B1 and ATP6V1A and ATP6V1H or ATP6V1D and ATP6V1F and ATP6V1B1 and ATP6V1E2 and ATP6V1G3 and ATP6V1H and ATP6V1A and ATP6V1C1 or ATP6V1D and ATP6V1F and ATP6V1B1 and ATP6V1G3 and ATP6V1E1 and ATP6V1C1 and ATP6V1A and ATP6V1H or ATP6V1D and ATP6V1H and ATP6V1F and ATP6V1G3 and ATP6V1C2 and ATP6V1B1 and ATP6V1E2 and ATP6V1A or ATP6V1D and ATP6V1H and ATP6V1F and ATP6V1E1 and ATP6V1B1 and ATP6V1A and ATP6V1G3 and ATP6V1C1 or ATP6V1D and ATP6V1H and ATP6V1F and ATP6V1G3 and ATP6V1E2 and ATP6V1C1 and ATP6V1A and ATP6V1B2 or ATP6V1D and ATP6V1F and ATP6V1E1 and ATP6V1B1 and ATP6V1A and ATP6V1H and ATP6V1G1 and ATP6V1C1 or ATP6V1D and ATP6V1F and ATP6V1G2 and ATP6V1C2 and ATP6V1B1 and ATP6V1E2 and ATP6V1H and ATP6V1A or ATP6V1D and ATP6V1F and ATP6V1H and ATP6V1E1 and ATP6V1C1 and ATP6V1A and ATP6V1G3 and ATP6V1B2 or ATP6V1D and ATP6V1F and ATP6V1C2 and ATP6V1G2 and ATP6V1E2 and ATP6V1H and ATP6V1A and ATP6V1B2 or ATP6V1D and ATP6V1F and ATP6V1G2 and ATP6V1B1 and ATP6V1E2 and ATP6V1H and ATP6V1A and ATP6V1C1 or ATP6V1D and ATP6V1H and ATP6V1F and ATP6V1E1 and ATP6V1A and ATP6V1G1 and ATP6V1C1 and ATP6V1B2 or ATP6V1D and ATP6V1F and ATP6V1G2 and ATP6V1B1 and ATP6V1A and ATP6V1E2 and ATP6V1H and ATP6V1C1 or ATP6V1D and ATP6V1F and ATP6V1G2 and ATP6V1B1 and ATP6V1H and ATP6V1E1 and ATP6V1C1 and ATP6V1A or ATP6V1D and ATP6V1H and ATP6V1F and ATP6V1G2 and ATP6V1E1 and ATP6V1C1 and ATP6V1A and ATP6V1B2 or ATP6V1D and ATP6V1F and ATP6V1G2 and ATP6V1H and ATP6V1E1 and ATP6V1C1 and ATP6V1A and ATP6V1B2 or ATP6V1D and ATP6V1F and ATP6V1G3 and ATP6V1C1 and ATP6V1A and ATP6V1E2 and ATP6V1H and ATP6V1B2 or ATP6V1D and ATP6V1H and ATP6V1F and ATP6V1G3 and ATP6V1E1 and ATP6V1A and ATP6V1C1 and ATP6V1B2 or ATP6V1D and ATP6V1F and ATP6V1G2 and ATP6V1C2 and ATP6V1A and ATP6V1E2 and ATP6V1H and ATP6V1B2 or ATP6V1D and ATP6V1F and ATP6V1G3 and ATP6V1E2 and ATP6V1H and ATP6V1A and ATP6V1B2 and ATP6V1C1 or ATP6V1D and ATP6V1F and ATP6V1G2 and ATP6V1E1 and ATP6V1A and ATP6V1H and ATP6V1B2 and ATP6V1C1 or ATP6V1D and ATP6V1F and ATP6V1G2 and ATP6V1B1 and ATP6V1E1 and ATP6V1A and ATP6V1H and ATP6V1C1 or ATP6V1D and ATP6V1F and ATP6V1H and ATP6V1C2 and ATP6V1A and ATP6V1E2 and ATP6V1G1 and ATP6V1B2 or ATP6V1D and ATP6V1F and ATP6V1G3 and ATP6V1C1 and ATP6V1B1 and ATP6V1A and ATP6V1E2 and ATP6V1H or ATP6V1D and ATP6V1H and ATP6V1F and ATP6V1G2 and ATP6V1B1 and ATP6V1E2 and ATP6V1A and ATP6V1C1 or ATP6V1D and ATP6V1F and ATP6V1G3 and ATP6V1A and ATP6V1E2 and ATP6V1H and ATP6V1C1 and ATP6V1B2 or ATP6V1D and ATP6V1F and ATP6V1G3 and ATP6V1E1 and ATP6V1C1 and ATP6V1B1 and ATP6V1A and ATP6V1H or ATP6V1D and ATP6V1H and ATP6V1F and ATP6V1G3 and ATP6V1E1 and ATP6V1C2 and ATP6V1B1 and ATP6V1A or ATP6V1D and ATP6V1F and ATP6V1H and ATP6V1G3 and ATP6V1E1 and ATP6V1A and ATP6V1C1 and ATP6V1B2 or ATP6V1D and ATP6V1H and ATP6V1F and ATP6V1G2 and ATP6V1E2 and ATP6V1A and ATP6V1B2 and ATP6V1C1 or ATP6V1D and ATP6V1F and ATP6V1H and ATP6V1B1 and ATP6V1A and ATP6V1E2 and ATP6V1G1 and ATP6V1C1 or ATP6V1D and ATP6V1F and ATP6V1H and ATP6V1G3 and ATP6V1E1 and ATP6V1C1 and ATP6V1A and ATP6V1B2 or ATP6V1D and ATP6V1F and ATP6V1E1 and ATP6V1C2 and ATP6V1G2 and ATP6V1A and ATP6V1H and ATP6V1B2 or ATP6V1D and ATP6V1F and ATP6V1C1 and ATP6V1G2 and ATP6V1B1 and ATP6V1A and ATP6V1E2 and ATP6V1H or ATP6V1D and ATP6V1H and ATP6V1F and ATP6V1G3 and ATP6V1C2 and ATP6V1E2 and ATP6V1A and ATP6V1B2 or ATP6V1D and ATP6V1F and ATP6V1H and ATP6V1E1 and ATP6V1C2 and ATP6V1B1 and ATP6V1A and ATP6V1G3 or ATP6V1D and ATP6V1H and ATP6V1F and ATP6V1E1 and ATP6V1C2 and ATP6V1B1 and ATP6V1A and ATP6V1G1 or ATP6V1D and ATP6V1F and ATP6V1C1 and ATP6V1A and ATP6V1E2 and ATP6V1H and ATP6V1G3 and ATP6V1B2 or ATP6V1D and ATP6V1F and ATP6V1E1 and ATP6V1A and ATP6V1H and ATP6V1G1 and ATP6V1C1 and ATP6V1B2 or ATP6V1D and ATP6V1H and ATP6V1F and ATP6V1G2 and ATP6V1E1 and ATP6V1B1 and ATP6V1A and ATP6V1C1 or ATP6V1D and ATP6V1F and ATP6V1G2 and ATP6V1H and ATP6V1E1 and ATP6V1C2 and ATP6V1B1 and ATP6V1A or ATP6V1D and ATP6V1F and ATP6V1C1 and ATP6V1A and ATP6V1E2 and ATP6V1H and ATP6V1G1 and ATP6V1B2 or ATP6V1D and ATP6V1F and ATP6V1B1 and ATP6V1A and ATP6V1E2 and ATP6V1H and ATP6V1G1 and ATP6V1C1 or ATP6V1D and ATP6V1F and ATP6V1G2 and ATP6V1E2 and ATP6V1H and ATP6V1C1 and ATP6V1A and ATP6V1B2 or ATP6V1D and ATP6V1H and ATP6V1F and ATP6V1E1 and ATP6V1C2 and ATP6V1G2 and ATP6V1B1 and ATP6V1A or ATP6V1D and ATP6V1H and ATP6V1F and ATP6V1E2 and ATP6V1G3 and ATP6V1C1 and ATP6V1A and ATP6V1B2 or ATP6V1D and ATP6V1F and ATP6V1E1 and ATP6V1B1 and ATP6V1A and ATP6V1H and ATP6V1G3 and ATP6V1C1 or ATP6V1D and ATP6V1H and ATP6V1F and ATP6V1C1 and ATP6V1A and ATP6V1E2 and ATP6V1G1 and ATP6V1B2 or ATP6V1D and ATP6V1F and ATP6V1G2 and ATP6V1E1 and ATP6V1C1 and ATP6V1A and ATP6V1H and ATP6V1B2 or ATP6V1D and ATP6V1F and ATP6V1G1 and ATP6V1H and ATP6V1E1 and ATP6V1C1 and ATP6V1A and ATP6V1B2 or ATP6V1D and ATP6V1H and ATP6V1F and ATP6V1E1 and ATP6V1C1 and ATP6V1G2 and ATP6V1B1 and ATP6V1A or ATP6V1D and ATP6V1F and ATP6V1G3 and ATP6V1B1 and ATP6V1A and ATP6V1E2 and ATP6V1H and ATP6V1C1 or ATP6V1D and ATP6V1F and ATP6V1G3 and ATP6V1E1 and ATP6V1C2 and ATP6V1A and ATP6V1H and ATP6V1B2 or ATP6V1D and ATP6V1F and ATP6V1G2 and ATP6V1A and ATP6V1E2 and ATP6V1H and ATP6V1C1 and ATP6V1B2 or ATP6V1D and ATP6V1F and ATP6V1G2 and ATP6V1C2 and ATP6V1E2 and ATP6V1H and ATP6V1A and ATP6V1B2 or ATP6V1D and ATP6V1F and ATP6V1H and ATP6V1C1 and ATP6V1B1 and ATP6V1A and ATP6V1E2 and ATP6V1G1 or ATP6V1D and ATP6V1H and ATP6V1F and ATP6V1E1 and ATP6V1C2 and ATP6V1A and ATP6V1G3 and ATP6V1B2 or ATP6V1D and ATP6V1H and ATP6V1F and ATP6V1C2 and ATP6V1G2 and ATP6V1B1 and ATP6V1E2 and ATP6V1A or ATP6V1D and ATP6V1F and ATP6V1G2 and ATP6V1E1 and ATP6V1A and ATP6V1H and ATP6V1B2 and ATP6V1C1 or ATP6V1D and ATP6V1F and ATP6V1G2 and ATP6V1C2 and ATP6V1B1 and ATP6V1A and ATP6V1E2 and ATP6V1H or ATP6V1D and ATP6V1F and ATP6V1H and ATP6V1E1 and ATP6V1C2 and ATP6V1A and ATP6V1G1 and ATP6V1B2 or ATP6V1D and ATP6V1F and ATP6V1C2 and ATP6V1G2 and ATP6V1B1 and ATP6V1A and ATP6V1E2 and ATP6V1H or ATP6V1D and ATP6V1H and ATP6V1F and ATP6V1C2 and ATP6V1G2 and ATP6V1E2 and ATP6V1A and ATP6V1B2 or ATP6V1D and ATP6V1F and ATP6V1B1 and ATP6V1E2 and ATP6V1G3 and ATP6V1H and ATP6V1C1 and ATP6V1A or ATP6V1D and ATP6V1F and ATP6V1H and ATP6V1E1 and ATP6V1C2 and ATP6V1G2 and ATP6V1A and ATP6V1B2 or ATP6V1D and ATP6V1F and ATP6V1G2 and ATP6V1E1 and ATP6V1C2 and ATP6V1B1 and ATP6V1A and ATP6V1H or ATP6V1D and ATP6V1H and ATP6V1F and ATP6V1E1 and ATP6V1C1 and ATP6V1G2 and ATP6V1A and ATP6V1B2 or ATP6V1D and ATP6V1F and ATP6V1H and ATP6V1A and ATP6V1E2 and ATP6V1G1 and ATP6V1C1 and ATP6V1B2 or ATP6V1D and ATP6V1F and ATP6V1G2 and ATP6V1E2 and ATP6V1H and ATP6V1C1 and ATP6V1A and ATP6V1B2 or ATP6V1D and ATP6V1F and ATP6V1G2 and ATP6V1B1 and ATP6V1E2 and ATP6V1H and ATP6V1A and ATP6V1C1 or ATP6V1D and ATP6V1F and ATP6V1G2 and ATP6V1B1 and ATP6V1E2 and ATP6V1H and ATP6V1C1 and ATP6V1A or ATP6V1D and ATP6V1F and ATP6V1C1 and ATP6V1B1 and ATP6V1A and ATP6V1E2 and ATP6V1H and ATP6V1G3 or ATP6V1D and ATP6V1F and ATP6V1G2 and ATP6V1E1 and ATP6V1C2 and ATP6V1A and ATP6V1H and ATP6V1B2 or ATP6V1D and ATP6V1F and ATP6V1H and ATP6V1C1 and ATP6V1A and ATP6V1E2 and ATP6V1G1 and ATP6V1B2 or ATP6V1D and ATP6V1F and ATP6V1G3 and ATP6V1C2 and ATP6V1E2 and ATP6V1H and ATP6V1A and ATP6V1B2 or ATP6V1D and ATP6V1F and ATP6V1C1 and ATP6V1B1 and ATP6V1A and ATP6V1E2 and ATP6V1H and ATP6V1G1 or ATP6V1D and ATP6V1F and ATP6V1E1 and ATP6V1C1 and ATP6V1B1 and ATP6V1A and ATP6V1H and ATP6V1G1 or ATP6V1D and ATP6V1H and ATP6V1F and ATP6V1G2 and ATP6V1E1 and ATP6V1C2 and ATP6V1B1 and ATP6V1A or ATP6V1D and ATP6V1F and ATP6V1C2 and ATP6V1B1 and ATP6V1A and ATP6V1E2 and ATP6V1H and ATP6V1G1 or ATP6V1D and ATP6V1F and ATP6V1G3 and ATP6V1E1 and ATP6V1C2 and ATP6V1B1 and ATP6V1A and ATP6V1H or ATP6V1D and ATP6V1F and ATP6V1G2 and ATP6V1B1 and ATP6V1E1 and ATP6V1A and ATP6V1H and ATP6V1C1 or ATP6V1D and ATP6V1H and ATP6V1F and ATP6V1E1 and ATP6V1G2 and ATP6V1A and ATP6V1C1 and ATP6V1B2 or ATP6V1D and ATP6V1H and ATP6V1F and ATP6V1B1 and ATP6V1E2 and ATP6V1G3 and ATP6V1A and ATP6V1C1 or ATP6V1D and ATP6V1F and ATP6V1G2 and ATP6V1A and ATP6V1E2 and ATP6V1H and ATP6V1C1 and ATP6V1B2 or ATP6V1D and ATP6V1H and ATP6V1F and ATP6V1C2 and ATP6V1B1 and ATP6V1E2 and ATP6V1G3 and ATP6V1A or ATP6V1D and ATP6V1H and ATP6V1F and ATP6V1G3 and ATP6V1B1 and ATP6V1E2 and ATP6V1A and ATP6V1C1 or ATP6V1D and ATP6V1F and ATP6V1A and ATP6V1E2 and ATP6V1H and ATP6V1G3 and ATP6V1C1 and ATP6V1B2 or ATP6V1D and ATP6V1F and ATP6V1G2 and ATP6V1C1 and ATP6V1B1 and ATP6V1A and ATP6V1E2 and ATP6V1H or ATP6V1D and ATP6V1H and ATP6V1F and ATP6V1E1 and ATP6V1C2 and ATP6V1B1 and ATP6V1A and ATP6V1G3 or ATP6V1D and ATP6V1H and ATP6V1F and ATP6V1E1 and ATP6V1B1 and ATP6V1A and ATP6V1G1 and ATP6V1C1 or ATP6V1D and ATP6V1H and ATP6V1F and ATP6V1E1 and ATP6V1A and ATP6V1G3 and ATP6V1C1 and ATP6V1B2 or ATP6V1D and ATP6V1F and ATP6V1H and ATP6V1E1 and ATP6V1C2 and ATP6V1B1 and ATP6V1A and ATP6V1G1 or ATP6V1D and ATP6V1F and ATP6V1B1 and ATP6V1A and ATP6V1E2 and ATP6V1H and ATP6V1G3 and ATP6V1C1 or ATP6V1D and ATP6V1F and ATP6V1C2 and ATP6V1B1 and ATP6V1A and ATP6V1E2 and ATP6V1H and ATP6V1G3 or ATP6V1D and ATP6V1H and ATP6V1F and ATP6V1G3 and ATP6V1E1 and ATP6V1C1 and ATP6V1B1 and ATP6V1A or ATP6V1D and ATP6V1F and ATP6V1G2 and ATP6V1B1 and ATP6V1E1 and ATP6V1C1 and ATP6V1A and ATP6V1H or ATP6V1D and ATP6V1H and ATP6V1F and ATP6V1G2 and ATP6V1E1 and ATP6V1C2 and ATP6V1A and ATP6V1B2 or ATP6V1D and ATP6V1F and ATP6V1B1 and ATP6V1G3 and ATP6V1H and ATP6V1E1 and ATP6V1C1 and ATP6V1A)
   Evidence: PMID 10224039, 12628346

17. choline phosphate intracellular transport
   choline phosphate(1-) [cytosol] <=> choline phosphate(1-) [lysosome]
   Note: unknown mechanism for transport - no strong evidence to indicate further lysosomal or golgi metabolism NJ

18. CoA transport in lysosome via diffusion
   CoA [cytosol] <=> CoA [lysosome]
   Evidence: PMID 6313022

19. chondroitin sulfate A transport, extracellular to lysosome
   chondroitin sulfate A (GalNAc4S-GlcA) proteoglycan [extracellular space] => chondroitin sulfate A (GalNAc4S-GlcA) proteoglycan [lysosome]

20. chondroitin sulfate B transport, extracellular to lysosome
   chondroitin sulfate B / dermatan sulfate (IdoA2S-GalNAc4S) proteoglycan [extracellular space] => chondroitin sulfate B / dermatan sulfate (IdoA2S-GalNAc4S) proteoglycan [lysosome]

21. chondroitin sulfate C transport, extracellular to lysosome
   chondroitin sulfate C (GalNAc6S-GlcA) proteoglycan [extracellular space] => chondroitin sulfate C (GalNAc6S-GlcA) proteoglycan [lysosome]

22. chondroitin sulfate D transport, extracellular to lysosome
   chondroitin sulfate D (GlcNAc6S-GlcA2S) proteoglycan [extracellular space] => chondroitin sulfate D (GlcNAc6S-GlcA2S) proteoglycan [lysosome]

23. chondroitin sulfate E transport, extracellular to lysosome
   chondroitin sulfate E (GalNAc4,6diS-GlcA) proteoglycan [extracellular space] => chondroitin sulfate E (GalNAc4,6diS-GlcA) proteoglycan [lysosome]

24. dihydrofolate reversible lysosomal transport
   7,8-Dihydrofolate [cytosol] <=> 7,8-Dihydrofolate [lysosome]
   Evidence: PMID 11375437

25. digalside hs intracellular transport
   Digalactosylceramide [cytosol] <=> Digalactosylceramide [lysosome]
   Note: unknown mechanism for transport - however must get to other intracellular compartments (e.g. lysosome for degradation) NJ

26. dephospho-CoA transport from lysosome via diffusion
   Dephospho-CoA [lysosome] <=> Dephospho-CoA [cytosol]
   Evidence: PMID 6313022

27. formaldehyde transport via diffusion (lysosomall)
   formaldehyde [lysosome] <=> formaldehyde [cytosol]

28. L-fucose efflux from lysosome
   L-fucose [lysosome] => L-fucose [cytosol]
   Evidence: PMID 1751541, 8993166

29. galgluside hs intracellular transport
   galactosyl glucosyl ceramide [cytosol] <=> galactosyl glucosyl ceramide [lysosome]
   Note: unknown mechanism for transport - however must get to other intracellular compartments (e.g. lysosome for degradation) NJ

30. galactocerebroside intracellular transport
   D-galactosyl-N-acylsphingosine [cytosol] <=> D-galactosyl-N-acylsphingosine [lysosome]
   Note: unknown mechanism for transport - not known if it is energy dependent or not, recycling and IC transport is important to get it to other areas of the cell NJ

31. galactose efflux from lysosome
   D-Galactose [lysosome] => D-Galactose [cytosol]
   Evidence: PMID 1751541, 8993166

32. globoside intracellular transport
   globoside [cytosol] <=> globoside [lysosome]
   Note: unknown mechanism for transport - not known if it is energy dependent or not, recycling and IC transport is important to get it to other areas of the cell (e.g. plasma membrane) NJ

33. glucose efflux from lysosome
   D-glucose [lysosome] => D-glucose [cytosol]
   Evidence: PMID 1751541, 8993166

34. glucuronate transport into lysososme
   H+ [cytosol] + D-glucuronate [cytosol] <=> H+ [lysosome] + D-glucuronate [lysosome]
   Genes: SLC17A5
   Evidence: PMID 10581036, 2768261, 2768266
   Note: H symport into lysososome. See PMID: 2768261 and PMID: 10581036 ( for human evidence). Sialic acid storage disorders (due to transporter mutations) require import and export e.g. PMID: 2768266 NJ renamed from GLCURlt to GLCURtly - NCD

35. Glutamate transport, lysosomal
   L-glutamate(1-) [lysosome] => L-glutamate(1-) [cytosol]

36. hydrogen peroxide lysosomal transport via diffusion
   Hydrogen peroxide [cytosol] <=> Hydrogen peroxide [lysosome]
   Evidence: PMID 2989289

37. H2O transport, lysosomal
   H2O [cytosol] <=> H2O [lysosome]

38. hyaluronan transport, extracellular to lysosome, EC 3.2.1.35
   hyaluronan [extracellular space] => hyaluronan [lysosome]

39. heparan sulfate transport, extracellular to lysosome
   heparan sulfate proteoglycan [extracellular space] => heparan sulfate proteoglycan [lysosome]

40. iduronate transport into lysososme
   H+ [cytosol] + L-iduronate [cytosol] <=> H+ [lysosome] + L-iduronate [lysosome]
   Genes: SLC17A5
   Evidence: PMID 10581036, 2768261, 9852127, 2768266
   Note: H symport into lysososome. See PMID: 2768261 and PMID: 10581036 (for human evidence). Sialic acid storage disorders (due to transporter mutations) require import and export e.g. PMID: 2768266 NJ renamed from GLCURlt to GLCURtly - NCD added IdoA reaction - NCD

41. keratan sulfate II (core 2) transport, extracellular to lysosome
   keratan sulfate II (core 2-linked) [extracellular space] => keratan sulfate II (core 2-linked) [lysosome]

42. keratan sulfate II (core 4) transport, extracellular to lysosome
   keratan sulfate II (core 4-linked) [extracellular space] => keratan sulfate II (core 4-linked) [lysosome]

43. keratan sulfate I transport, extracellular to lysosome
   keratan sulfate I [extracellular space] => keratan sulfate I [lysosome]

44. mannose efflux from lysosome
   D-Mannose [lysosome] => D-Mannose [cytosol]
   Evidence: PMID 1751541, 8993166

45. Methanol transporter, lysosome
   methanol [cytosol] <=> methanol [lysosome]
   Note: diffusion NCD

46. n2m2nmasn transport, extracellular to lysosome
   N-Acetyl-beta-D-glucosaminyl-1,2-alpha-D-mannosyl-1,3-(N-acetyl-beta-D-glucosaminyl-1,2-alpha-D-mannosyl-1,6)-(N-acetyl-beta-D-glucosaminyl-1,4)-beta-D-mannosyl-1,4-N-acetyl-beta-D-glucosaminyl-R [extracellular space] => N-Acetyl-beta-D-glucosaminyl-1,2-alpha-D-mannosyl-1,3-(N-acetyl-beta-D-glucosaminyl-1,2-alpha-D-mannosyl-1,6)-(N-acetyl-beta-D-glucosaminyl-1,4)-beta-D-mannosyl-1,4-N-acetyl-beta-D-glucosaminyl-R [lysosome]

47. fatty acid intracellular transport
   R total [cytosol] <=> R total [lysosome]
   Note: unknown mechanism for transport - carnitine transporters not found, unknown mechanism intracellularly, however there must be a mechanism for FA transport NJ

48. s2l2fn2m2masn transport, extracellular to lysosome
   PA6 [extracellular space] => PA6 [lysosome]

49. s2l2n2m2masn transport, extracellular to lysosome
   de-Fuc form of PA6 [extracellular space] => de-Fuc form of PA6 [lysosome]

50. sgalside hs intracellular transport
   sulfatide galactocerebroside [cytosol] <=> sulfatide galactocerebroside [lysosome]
   Note: unknown mechanism for transport - however must get to other intracellular compartments (e.g. lysosome for degradation) NJ

51. Sulfate transport (lysosome)
   sulfate [lysosome] <=> sulfate [cytosol]
   Evidence: PMID 10535998, 15607730

52. sphingosine intracellular transport
   sphingosine(1+) [cytosol] <=> sphingosine(1+) [lysosome]
   Note: unknown mechanism, however sphingosine manages to get in different compartments of cells. NOT presumed to be flip-flop. NJ

53. sphingomyelin intracellular transport
   sphingomyelin betaine [cytosol] <=> sphingomyelin betaine [lysosome]
   Evidence: PMID 15907394
   Note: unknown mechanism for transport - however must get to other intracellular compartments (e.g. lysosome for degradation) NJ

54. 5,6,7,8-Tetrahydrofolate transport, diffusion, lysosomal
   5,6,7,8-Tetrahydrofolate [cytosol] <=> 5,6,7,8-Tetrahydrofolate [lysosome]
   Evidence: PMID 11375437

55. udpacgal intracellular transport
   UDP-N-acetyl-D-galactosamine(2-) [cytosol] <=> UDP-N-acetyl-D-galactosamine(2-) [lysosome]
   Note: unknown mechanism for transport - there are UDPACGAL-translocators for ER and Golgi, however no info on lysosomal - poor support for this NJ

56. udp intracellular transport
   UDP [cytosol] <=> UDP [lysosome]
   Note: unknown mechanism for transport - not known if it is energy dependent or not, recycling and IC transport is important to get it to other areas of the cell (e.g. plasma membrane) - translocators have been found for ER and Golgi - none found for lysosome yet so non-mechanistic transporter added - in future this will need to be revised _when_ a translocator is found NJ

57. Xylose efflux from lysosome
   aldehydo-D-xylose [lysosome] => aldehydo-D-xylose [cytosol]
   Evidence: PMID 1751541, 8993166

58. Transport reaction
   arachidonate [lysosome] <=> arachidonate [cytosol]
   Evidence: PMID 11023036, 12739169, 12856180, 12883891, 1554704, 18021224, 4553030, 793184, 8725559, 8781017

59. Transport reaction
   Hexadecanoate (n-C16:0) [lysosome] <=> Hexadecanoate (n-C16:0) [cytosol]
   Evidence: PMID 11023036, 12739169, 12856180, 12883891, 1554704, 18021224, 4553030, 793184, 8725559, 8781017

60. solute carrier family 27 (fatty acid transporter), member 5  TCDB:4.C.1.1.5 TCDB:4.C.1.1.8
   stearidonic acid C18:4, n-3 [lysosome] <=> stearidonic acid C18:4, n-3 [cytosol]
   Genes: SLC27A5
   Evidence: PMID 11023036, 12739169, 12856180, 12883891, 1554704, 18021224, 4553030, 793184, 8725559, 8781017

61. Vesicular transport
   linoleate [lysosome] => linoleate [endoplasmic reticulum]
   Evidence: PMID 11023036, 12739169, 12856180, 12883891, 1554704, 18021224, 4553030, 793184, 8725559, 8781017

62. Vesicular transport
   linoleate [lysosome] <=> linoleate [cytosol]
   Evidence: PMID 11023036, 12739169, 12856180, 12883891, 1554704, 18021224, 4553030, 793184, 8725559, 8781017

63. Vesicular transport
   cholesterol [lysosome] => cholesterol [cytosol]
   Evidence: PMID 10772724, 12856181

64. Facilitated diffusion
   phosphate [lysosome] => phosphate [cytosol]
   Evidence: PMID 8691743

65. Vesicular transport
   gamma-linolenate [cytosol] => gamma-linolenate [lysosome]
   Evidence: PMID 11023036, 12739169, 12856180, 12883891, 1554704, 18021224, 4553030, 793184, 8725559, 8781017

66. Vesicular transport
   gamma-linolenate [lysosome] => gamma-linolenate [endoplasmic reticulum]
   Evidence: PMID 11023036, 12739169, 12856180, 12883891, 1554704, 18021224, 4553030, 793184, 8725559, 8781017

67. Vesicular transport
   octadecenoate (n-C18:1) [lysosome] => octadecenoate (n-C18:1) [endoplasmic reticulum]
   Evidence: PMID 11023036, 12739169, 12856180, 12883891, 1554704, 18021224, 4553030, 793184, 8725559, 8781017

68. Vesicular transport
   octadecenoate (n-C18:1) [lysosome] <=> octadecenoate (n-C18:1) [cytosol]
   Evidence: PMID 11023036, 12739169, 12856180, 12883891, 1554704, 18021224, 4553030, 793184, 8725559, 8781017

69. Vesicular transport
   Hexadecenoate (n-C16:1) [cytosol] => Hexadecenoate (n-C16:1) [lysosome]
   Evidence: PMID 11023036, 12739169, 12856180, 12883891, 1554704, 18021224, 4553030, 793184, 8725559, 8781017

70. Vesicular transport
   alpha-linolenate [cytosol] => alpha-linolenate [lysosome]
   Evidence: PMID 11023036, 12739169, 12856180, 12883891, 1554704, 18021224, 4553030, 793184, 8725559, 8781017

71. Vesicular transport
   alpha-linolenate [lysosome] => alpha-linolenate [endoplasmic reticulum]
   Evidence: PMID 11023036, 12739169, 12856180, 12883891, 1554704, 18021224, 4553030, 793184, 8725559, 8781017

72. Vesicular transport
   dihomo-gamma-linolenic acid (n-6) [cytosol] => Dihomo-gamma-linolenate [lysosome]
   Evidence: PMID 11023036, 12739169, 12856180, 12883891, 1554704, 18021224, 4553030, 793184, 8725559, 8781017

73. Vesicular transport
   Dihomo-gamma-linolenate [lysosome] => Dihomo-gamma-linolenate [endoplasmic reticulum]
   Evidence: PMID 11023036, 12739169, 12856180, 12883891, 1554704, 18021224, 4553030, 793184, 8725559, 8781017